Path2Models BMID000000142365: Zeatin biosynthesis
Organism: Escherichia coli LF82
1 reaction and 1 gene.
The model assigns no subsystems; reactions are grouped by the KEGG pathway of their KEGG reaction, so a group may be only a fragment of its pathway. Arrows are two-way because the pipeline did not curate directions.

- Dimethylallyl diphosphate + polynucleotide <=> diphosphate(3-) + tRNA containing 6-isopentenyladenosine in the intracellular. delta2-isopentenyl-diphosphate:tRNA isopentenyltransferase (EC 2.5.1.75, 2.5.1.8), encoded by LF82_1344.